Glycerophospholipid metabolism in Lachnospiraceae bacterium sp. 8_1_57FAA
Subsystem of AGORA 1.03 Lachnospiraceae bacterium sp. 8_1_57FAA, a genome-scale metabolic model of Lachnospiraceae bacterium sp. 8_1_57FAA. It holds 136 reactions and 13 genes.

- S-Adenosyl-L-homocysteine + Water -> Adenine + S-Ribosyl-L-homocysteine in the cytosol. S-adenosylhomocysteine nucleosidase (EC 3.2.2.9), no gene assigned.
- 14-methyl-hexa-decanoyl-ACP + Coenzyme A <-> acyl carrier protein + fa12coa,Anteiso-C17:0 CoA Anteisoheptadecanoyl-CoA in the cytosol. 14-methyl-hexa-decanoyl-ACP[acyl-carrier-protein] transferase, encoded by 665951.3.peg.1521.
- 2-methylbutanoyl-CoA(4-) + acyl carrier protein <-> 2-methylbutanoyl-ACP,2-methylbutyryl-ACP + Coenzyme A in the cytosol. 2-methylbutanoyl-CoA[acyl-carrier-protein] transferase, encoded by 665951.3.peg.1521.
- 12-methyl-tetra-decanoyl-ACP + Coenzyme A <-> acyl carrier protein + fa4coa,Anteiso-C15:0 CoA Anteisopentadecanoyl-CoA in the cytosol. 12-methyl-tetra-decanoyl-ACP[acyl-carrier-protein] transferase, encoded by 665951.3.peg.1521.
- acyl carrier protein + isobutyryl-CoA(4-) <-> 2-methylpropionyl-ACP,isobutyryl-ACP + Coenzyme A in the cytosol. 2-methylpropionyl-CoA[acyl-carrier-protein] transferase, encoded by 665951.3.peg.1521.
- 14-methyl-pentadecanoyl-ACP + Coenzyme A <-> acyl carrier protein + fa6coa,Iso-C16:0 CoA Isohexadecanoyl-CoA in the cytosol. 14-methyl-pentadecanoyl-ACP[acyl-carrier-protein] transferase, encoded by 665951.3.peg.1521.
- 15-methyl-hexa-decanoyl-ACP + Coenzyme A <-> acyl carrier protein + fa11coa, Iso-C17:0 CoA Isoheptadecanoyl-CoA in the cytosol. 15-methyl-hexa-decanoyl-ACP[acyl-carrier-protein] transferase, encoded by 665951.3.peg.1521.
- 13-methyl-tetra-decanoyl-ACP + Coenzyme A <-> acyl carrier protein + fa3coa,Iso-C15:0 CoA Isopentadecanoyl-CoA in the cytosol. 13-methyl-tetra-decanoyl-ACP[acyl-carrier-protein] transferase, encoded by 665951.3.peg.1521.
- 12-methyl-tridecanoyl-ACP + Coenzyme A <-> acyl carrier protein + fa1coa,Iso-C14:0 CoA Isotetradecanoyl-CoA in the cytosol. 12-methyl-tridecanoyl-ACP[acyl-carrier-protein] transferase, encoded by 665951.3.peg.1521.
- acyl carrier protein + Isovaleryl-CoA <-> 3-methylbutanoyl-ACP,isovaleryl-ACP + Coenzyme A in the cytosol. 3-methylbutanoyl-CoA[acyl-carrier-protein] transferase, encoded by 665951.3.peg.1521.
- Coenzyme A + Palmitoyl-ACP (n-C16:0ACP) <-> acyl carrier protein + Palmitoyl-CoA (n-C16:0CoA) in the cytosol. hexadecanoyl-ACP[acyl-carrier-protein] transferase, encoded by 665951.3.peg.1521.
- Coenzyme A + Octadecanoyl-ACP (n-C18:0ACP) <-> acyl carrier protein + Stearoyl-CoA (n-C18:0CoA) in the cytosol. stearyl-ACP[acyl-carrier-protein] transferase, encoded by 665951.3.peg.1521.
- Coenzyme A + Myristoyl-ACP (n-C14:0ACP) <-> acyl carrier protein + Tetradecanoyl-CoA (n-C14:0CoA) in the cytosol. tetradecanoyl-ACP[acyl-carrier-protein] transferase, encoded by 665951.3.peg.1521.
- 1-tetradecanoyl-sn-glycerol 3-phosphate + Tetradecanoyl-CoA (n-C14:0CoA) -> Coenzyme A + 1,2-ditetradecanoyl-sn-glycerol 3-phosphate in the cytosol. myristoyl-1-acylglycerol-3-phosphate O-acyltransferase, encoded by 665951.3.peg.2708 or 665951.3.peg.961.
- CTP + proton + 1,2-ditetradecanoyl-sn-glycerol 3-phosphate -> CDP-1,2-ditetradecanoylglycerol + Diphosphate in the cytosol. CDP-diacylglycerol synthetase (n-C14:0) (EC 2.7.7.41), encoded by 665951.3.peg.2350.
- CDP-1,2-ditetradecanoylglycerol + Glycerol 3-phosphate -> CMP + proton + Phosphatidylglycerophosphate (ditetradecanoyl, n-C14:0) in the cytosol. Phosphatidylglycerol synthase (n-C14:0), encoded by 665951.3.peg.274.
- 1-octadecanoyl-sn-glycerol 3-phosphate + Stearoyl-CoA (n-C18:0CoA) -> Coenzyme A + 1,2-dioctadecanoyl-sn-glycerol 3-phosphate in the cytosol. stearoyl-1-acylglycerol-3-phosphate O-acyltransferase, encoded by 665951.3.peg.2708 or 665951.3.peg.961.
- CTP + proton + 1,2-dioctadecanoyl-sn-glycerol 3-phosphate -> CDP-1,2-dioctadecanoylglycerol + Diphosphate in the cytosol. CDP-diacylglycerol synthetase (n-C18:0) (EC 2.7.7.41), encoded by 665951.3.peg.2350.
- CDP-1,2-dioctadecanoylglycerol + Glycerol 3-phosphate -> CMP + proton + Phosphatidylglycerophosphate (dioctadecanoyl, n-C18:0) in the cytosol. Phosphatidylglycerol synthase (n-C18:0) (EC 2.7.8.5), encoded by 665951.3.peg.274.
- 1-hexadecanoyl-sn-glycerol 3-phosphate + Palmitoyl-CoA (n-C16:0CoA) -> Coenzyme A + 1,2-dihexadecanoyl-sn-glycerol 3-phosphate in the cytosol. palmitoyl-1-acylglycerol-3-phosphate O-acyltransferase, encoded by 665951.3.peg.2708 or 665951.3.peg.961.
- CTP + proton + 1,2-dihexadecanoyl-sn-glycerol 3-phosphate -> CDP-1,2-dihexadecanoylglycerol + Diphosphate in the cytosol. CDP-diacylglycerol synthetase (n-C16:0) (EC 2.7.7.41), encoded by 665951.3.peg.2350.
- CDP-1,2-dihexadecanoylglycerol + Glycerol 3-phosphate -> CMP + proton + Phosphatidylglycerophosphate (dihexadecanoyl, n-C16:0) in the cytosol. Phosphatidylglycerol synthase (n-C16:0) (EC 2.7.8.5), encoded by 665951.3.peg.274.
- 1-isotetradecanoyl-sn-glycerol 3-phosphate (12-methyl-tridecanoyl, iso-C14) + fa1coa,Iso-C14:0 CoA Isotetradecanoyl-CoA -> Coenzyme A + proton + 1,2-diisotetradecanoyl-sn-glycerol 3-phosphate (12-methyl-tridecanoyl, iso-C14) in the cytosol. isotetradecanoyl-1-acylglycerol-3-phosphate O-acyltransferase, encoded by 665951.3.peg.2708 or 665951.3.peg.961.
- CTP + proton + 1,2-diisotetradecanoyl-sn-glycerol 3-phosphate (12-methyl-tridecanoyl, iso-C14) -> CDP-1,2-diisotetradecanoylglycerol (12-methyl-tridecanoyl, iso-C14) + Diphosphate in the cytosol. isotetradecanoyl-phosphatidate cytidylyltransferase, encoded by 665951.3.peg.2350.
- CDP-1,2-diisotetradecanoylglycerol (12-methyl-tridecanoyl, iso-C14) + Glycerol 3-phosphate -> CMP + proton + Phosphatidylglycerophosphate (12-methyltridecanoyl, iso-C14) in the cytosol. isotetradecanoyl-CDPdiacylglycerolsn-glycerol-3-phosphate 3-phosphatidyltransferase, encoded by 665951.3.peg.274.
- Glycerol 3-phosphate + proton + fa1coa,Iso-C14:0 CoA Isotetradecanoyl-CoA -> 1-isotetradecanoyl-sn-glycerol 3-phosphate (12-methyl-tridecanoyl, iso-C14) + Coenzyme A in the cytosol. isotetradecanoyl-glycerol-3-phosphate O-acyltransferase, encoded by 665951.3.peg.293 and 665951.3.peg.302.
- 1-isopentadecanoyl-sn-glycerol 3-phosphate (13-methyl-tetradecanoyl, iso-C15) + fa3coa,Iso-C15:0 CoA Isopentadecanoyl-CoA -> Coenzyme A + proton + 1,2-diisopentadecanoyl-sn-glycerol 3-phosphate (13-methyl-tetradecanoyl, iso-C15) in the cytosol. isopentadecanoyl-1-acylglycerol-3-phosphate O-acyltransferase, encoded by 665951.3.peg.2708 or 665951.3.peg.961.
- CTP + proton + 1,2-diisopentadecanoyl-sn-glycerol 3-phosphate (13-methyl-tetradecanoyl, iso-C15) -> CDP-1,2-diisopentadecanoylglycerol (13-methyl-tetradecanoyl, iso-C15) + Diphosphate in the cytosol. isopentadecanoyl-phosphatidate cytidylyltransferase, encoded by 665951.3.peg.2350.
- CDP-1,2-diisopentadecanoylglycerol (13-methyl-tetradecanoyl, iso-C15) + Glycerol 3-phosphate -> CMP + proton + Phosphatidylglycerophosphate (13-methyltetradecanoyl, iso-C15) in the cytosol. isopentadecanoyl-CDPdiacylglycerolsn-glycerol-3-phosphate 3-phosphatidyltransferase, encoded by 665951.3.peg.274.
- Glycerol 3-phosphate + proton + fa3coa,Iso-C15:0 CoA Isopentadecanoyl-CoA -> 1-isopentadecanoyl-sn-glycerol 3-phosphate (13-methyl-tetradecanoyl, iso-C15) + Coenzyme A in the cytosol. isopentadecanoyl-glycerol-3-phosphate O-acyltransferase, encoded by 665951.3.peg.293 and 665951.3.peg.302.
- 1-isoheptadecanoyl-sn-glycerol 3-phosphate (15-methyl-hexadecanoyl, iso-C17) + fa11coa, Iso-C17:0 CoA Isoheptadecanoyl-CoA -> Coenzyme A + 1,2-diisoheptadecanoyl-sn-glycerol 3-phosphate (15-methyl-hexadecanoyl, iso-C17) in the cytosol. isoheptadecanoyl-1-acylglycerol-3-phosphate O-acyltransferase, encoded by 665951.3.peg.2708 or 665951.3.peg.961.
- CTP + proton + 1,2-diisoheptadecanoyl-sn-glycerol 3-phosphate (15-methyl-hexadecanoyl, iso-C17) -> CDP-1,2-diisoheptadecanoylglycerol (15-methyl-hexadecanoyl, iso-C17) + Diphosphate in the cytosol. isoheptadecanoyl-phosphatidate cytidylyltransferase, encoded by 665951.3.peg.2350.
- CDP-1,2-diisoheptadecanoylglycerol (15-methyl-hexadecanoyl, iso-C17) + Glycerol 3-phosphate -> CMP + proton + Phosphatidylglycerophosphate (15-methyl-hexadecanoyl, iso-C17) in the cytosol. isoheptadecanoyl-CDPdiacylglycerolsn-glycerol-3-phosphate 3-phosphatidyltransferase, encoded by 665951.3.peg.274.
- Glycerol 3-phosphate + fa11coa, Iso-C17:0 CoA Isoheptadecanoyl-CoA -> 1-isoheptadecanoyl-sn-glycerol 3-phosphate (15-methyl-hexadecanoyl, iso-C17) + Coenzyme A in the cytosol. isoheptadecanoyl-glycerol-3-phosphate O-acyltransferase, encoded by 665951.3.peg.293 and 665951.3.peg.302.
- 1-isohexadecanoyl-sn-glycerol 3-phosphate (14-methyl-pentadecanoyl, iso-C16) + fa6coa,Iso-C16:0 CoA Isohexadecanoyl-CoA -> Coenzyme A + proton + 1,2-diisohexadecanoyl-sn-glycerol 3-phosphate (14-methyl-pentadecanoyl, iso-C16) in the cytosol. isohexadecanoyl-1-acylglycerol-3-phosphate O-acyltransferase, encoded by 665951.3.peg.2708 or 665951.3.peg.961.
- CTP + proton + 1,2-diisohexadecanoyl-sn-glycerol 3-phosphate (14-methyl-pentadecanoyl, iso-C16) -> CDP-1,2-diisohexadecanoylglycerol (14-methyl-pentadecanoyl, iso-C16) + Diphosphate in the cytosol. isohexadecanoyl-phosphatidate cytidylyltransferase, encoded by 665951.3.peg.2350.
- CDP-1,2-diisohexadecanoylglycerol (14-methyl-pentadecanoyl, iso-C16) + Glycerol 3-phosphate -> CMP + proton + Phosphatidylglycerophosphate (14-methylpentadecanoyl, iso-C16) in the cytosol. isohexadecanoyl-CDPdiacylglycerolsn-glycerol-3-phosphate 3-phosphatidyltransferase, encoded by 665951.3.peg.274.
- Glycerol 3-phosphate + proton + fa6coa,Iso-C16:0 CoA Isohexadecanoyl-CoA -> 1-isohexadecanoyl-sn-glycerol 3-phosphate (14-methyl-pentadecanoyl, iso-C16) + Coenzyme A in the cytosol. isohexadecanoyl-glycerol-3-phosphate O-acyltransferase, encoded by 665951.3.peg.293 and 665951.3.peg.302.
- 1-anteisopentadecanoyl-sn-glycerol 3-phosphate (12-methyl-tetradecanoyl, anteiso-C15) + fa4coa,Anteiso-C15:0 CoA Anteisopentadecanoyl-CoA -> Coenzyme A + proton + 1,2-dianteisopentadecanoyl-sn-glycerol 3-phosphate (12-methyl-tetradecanoyl, anteiso-C15) in the cytosol. anteisopentadecanoyl-1-acylglycerol-3-phosphate O-acyltransferase, encoded by 665951.3.peg.2708 or 665951.3.peg.961.
- CTP + proton + 1,2-dianteisopentadecanoyl-sn-glycerol 3-phosphate (12-methyl-tetradecanoyl, anteiso-C15) -> CDP-1,2-dianteisopentadecanoylglycerol (12-methyl-tetradecanoyl, anteiso-C15) + Diphosphate in the cytosol. anteisopentadecanoyl-phosphatidate cytidylyltransferase, encoded by 665951.3.peg.2350.
- CDP-1,2-dianteisopentadecanoylglycerol (12-methyl-tetradecanoyl, anteiso-C15) + Glycerol 3-phosphate -> CMP + proton + Phosphatidylglycerophosphate (12-methyl-tetradecanoyl, anteiso-C15) in the cytosol. anteisopentadecanoyl-CDPdiacylglycerolsn-glycerol-3-phosphate 3-phosphatidyltransferase, encoded by 665951.3.peg.274.
- fa4coa,Anteiso-C15:0 CoA Anteisopentadecanoyl-CoA + Glycerol 3-phosphate + proton -> 1-anteisopentadecanoyl-sn-glycerol 3-phosphate (12-methyl-tetradecanoyl, anteiso-C15) + Coenzyme A in the cytosol. anteisopentadecanoyl-glycerol-3-phosphate O-acyltransferase, encoded by 665951.3.peg.293 and 665951.3.peg.302.
- 1-anteisoheptadecanoyl-sn-glycerol 3-phosphate (14-methyl-hexadecanoyl, anteiso-C17) + fa12coa,Anteiso-C17:0 CoA Anteisoheptadecanoyl-CoA -> Coenzyme A + 1,2-dianteisoheptadecanoyl-sn-glycerol 3-phosphate (14-methyl-hexadecanoyl, anteiso-C17) in the cytosol. anteisoheptadecanoyl-1-acylglycerol-3-phosphate O-acyltransferase, encoded by 665951.3.peg.2708 or 665951.3.peg.961.
- CTP + proton + 1,2-dianteisoheptadecanoyl-sn-glycerol 3-phosphate (14-methyl-hexadecanoyl, anteiso-C17) -> CDP-1,2-dianteisoheptadecanoylglycerol (14-methyl-hexadecanoyl, anteiso-C17) + Diphosphate in the cytosol. anteisoheptadecanoyl-phosphatidate cytidylyltransferase, encoded by 665951.3.peg.2350.
- CDP-1,2-dianteisoheptadecanoylglycerol (14-methyl-hexadecanoyl, anteiso-C17) + Glycerol 3-phosphate -> CMP + proton + Phosphatidylglycerophosphate (14-methyl-hexadecanoyl, anteiso-C17) in the cytosol. anteisoheptadecanoyl-CDPdiacylglycerolsn-glycerol-3-phosphate 3-phosphatidyltransferase, encoded by 665951.3.peg.274.
- fa12coa,Anteiso-C17:0 CoA Anteisoheptadecanoyl-CoA + Glycerol 3-phosphate -> 1-anteisoheptadecanoyl-sn-glycerol 3-phosphate (14-methyl-hexadecanoyl, anteiso-C17) + Coenzyme A in the cytosol. anteisoheptadecanoyl-glycerol-3-phosphate O-acyltransferase, encoded by 665951.3.peg.293 and 665951.3.peg.302.
- 2 Phosphatidylglycerol (ditetradecanoyl, n-C14:0) <-> cardiolipin (tetratetradecanoyl, n-C14:0) + Glycerol in the cytosol. myristoyl-cardiolipin synthase, encoded by 665951.3.peg.909.
- 2 Phosphatidylglycerol (dihexadecanoyl, n-C16:0) <-> cardiolipin (tetrahexadecanoyl, n-C16:0) + Glycerol in the cytosol. palmitoyl-cardiolipin synthase, encoded by 665951.3.peg.909.
- 2 Phosphatidylglycerol (dioctadecanoyl, n-C18:0) <-> cardiolipin (tetraoctadecanoyl, n-C18:0) + Glycerol in the cytosol. stearoyl-cardiolipin synthase, encoded by 665951.3.peg.909.
- 2 Phosphatidylglycerol (12-methyl-tetradecanoyl, anteiso-C15) <-> cardiolipin (12-methyl-tetradecanoyl, anteiso-C15) + Glycerol in the cytosol. anteisopentadecanoyl-cardiolipin synthase, encoded by 665951.3.peg.909.
- 2 Phosphatidylglycerol (14-methyl-hexadecanoyl, anteiso-C17) <-> cardiolipin (14-methyl-hexadecanoyl, anteiso-C17) + Glycerol in the cytosol. anteisoheptadecanoyl-cardiolipin synthase, encoded by 665951.3.peg.909.
- 2 Phosphatidylglycerol (12-methyltridecanoyl, iso-C14) <-> cardiolipin (12-methyl-tridecanoyl, iso-C14) + Glycerol in the cytosol. isotetradecanoyl-cardiolipin synthase, encoded by 665951.3.peg.909.
- 2 Phosphatidylglycerol (13-methyltetradecanoyl, iso-C15) <-> cardiolipin (13-methyl-tetradecanoyl, iso-C15) + Glycerol in the cytosol. isopentadecanoyl-cardiolipin synthase, encoded by 665951.3.peg.909.
- 2 Phosphatidylglycerol (14-methylpentadecanoyl, iso-C16) <-> cardiolipin (14-methyl-pentadecanoyl, iso-C16) + Glycerol in the cytosol. isohexadecanoyl-cardiolipin synthase, encoded by 665951.3.peg.909.
- 2 Phosphatidylglycerol (15-methyl-hexadecanoyl, iso-C17) <-> cardiolipin (15-methyl-hexadecanoyl, iso-C17) + Glycerol in the cytosol. isoheptadecanoyl-cardiolipin synthase, encoded by 665951.3.peg.909.
- ATP + Glycerol -> ADP + Glycerol 3-phosphate + proton in the cytosol. Glycerol Kinase (EC 2.7.1.30), encoded by 665951.3.peg.2197.
- Dodecanoyl-ACP (n-C12:0ACP) + Glycerol 3-phosphate -> 1-acyl-sn-glycerol 3-phosphate(2-) + acyl carrier protein in the cytosol. glycerol-3-phosphate acyltransferase (C12:0) (EC 2.3.1.15), encoded by 665951.3.peg.293 and 665951.3.peg.302.
- 1-acyl-sn-glycerol 3-phosphate(2-) + Dodecanoyl-ACP (n-C12:0ACP) -> acyl carrier protein + 1,2-didodecanoyl-sn-glycerol 3-phosphate in the cytosol. 1-tetradecanoyl-sn-glycerol 3-phosphate O-acyltransferase (n-C12:0) (EC 2.3.1.51), encoded by 665951.3.peg.2708 or 665951.3.peg.961.
- CTP + proton + 1,2-didodecanoyl-sn-glycerol 3-phosphate -> CDP-1,2-didodecanoylglycerol + Diphosphate in the cytosol. CDP-diacylglycerol synthetase (n-C12:0) (EC 2.7.7.41), encoded by 665951.3.peg.2350.
- CDP-1,2-didodecanoylglycerol + Glycerol 3-phosphate -> CMP + proton + Phosphatidylglycerophosphate (didodecanoyl, n-C12:0) in the cytosol. Phosphatidylglycerol synthase (n-C12:0) (EC 2.7.8.5), encoded by 665951.3.peg.274.
- 1-acyl-sn-glycerol 3-phosphate(2-) + Water -> laurate + Glycerol 3-phosphate + proton in the cytosol. Lysophospholipase L1 (2-acylglycerophosphotidate, n-C12:0), encoded by 665951.3.peg.2558.
- Glycerol 3-phosphate + Myristoyl-ACP (n-C14:0ACP) -> 1-tetradecanoyl-sn-glycerol 3-phosphate + acyl carrier protein in the cytosol. glycerol-3-phosphate acyltransferase (C14:0) (EC 2.3.1.15), encoded by 665951.3.peg.293 and 665951.3.peg.302.
- 1-tetradecanoyl-sn-glycerol 3-phosphate + Myristoyl-ACP (n-C14:0ACP) -> acyl carrier protein + 1,2-ditetradecanoyl-sn-glycerol 3-phosphate in the cytosol. 1-tetradecanoyl-sn-glycerol 3-phosphate O-acyltransferase (n-C14:0) (EC 2.3.1.51), encoded by 665951.3.peg.2708 or 665951.3.peg.961.
- 1-tetradecanoyl-sn-glycerol 3-phosphate + Water -> Glycerol 3-phosphate + proton + tetradecanoate (n-C14:0) in the cytosol. Lysophospholipase L1 (2-acylglycerophosphotidate, n-C14:0), encoded by 665951.3.peg.2558.
- Glycerol 3-phosphate + cis-tetradec-7-enoyl-[acyl-carrier protein] (n-C14:1) -> 1-tetradec-7-enoyl-sn-glycerol 3-phosphate + acyl carrier protein in the cytosol. glycerol-3-phosphate acyltransferase (C14:1) (EC 2.3.1.15), encoded by 665951.3.peg.293 and 665951.3.peg.302.
- 1-tetradec-7-enoyl-sn-glycerol 3-phosphate + cis-tetradec-7-enoyl-[acyl-carrier protein] (n-C14:1) -> acyl carrier protein + 1,2-ditetradec-7-enoyl-sn-glycerol 3-phosphate in the cytosol. 1-tetradec-7-enoyl-sn-glycerol 3-phosphate O-acyltransferase (n-C14:1) (EC 2.3.1.51), encoded by 665951.3.peg.2708 or 665951.3.peg.961.
- CTP + proton + 1,2-ditetradec-7-enoyl-sn-glycerol 3-phosphate -> CDP-1,2-ditetradec-7-enoylglycerol + Diphosphate in the cytosol. CDP-diacylglycerol synthetase (n-C14:1) (EC 2.7.7.41), encoded by 665951.3.peg.2350.
- CDP-1,2-ditetradec-7-enoylglycerol + Glycerol 3-phosphate -> CMP + proton + Phosphatidylglycerophosphate (ditetradec-7-enoyl, n-C14:1) in the cytosol. Phosphatidylglycerol synthase (n-C14:1), encoded by 665951.3.peg.274.
- 1-tetradec-7-enoyl-sn-glycerol 3-phosphate + Water -> Glycerol 3-phosphate + proton + tetradecenoate (n-C14:1) in the cytosol. Lysophospholipase L1 (2-acylglycerophosphotidate, n-C14:1), encoded by 665951.3.peg.2558.
- Glycerol 3-phosphate + Palmitoyl-ACP (n-C16:0ACP) -> 1-hexadecanoyl-sn-glycerol 3-phosphate + acyl carrier protein in the cytosol. glycerol-3-phosphate acyltransferase (C16:0) (EC 2.3.1.15), encoded by 665951.3.peg.293 and 665951.3.peg.302.
- 1-hexadecanoyl-sn-glycerol 3-phosphate + Palmitoyl-ACP (n-C16:0ACP) -> acyl carrier protein + 1,2-dihexadecanoyl-sn-glycerol 3-phosphate in the cytosol. 1-hexadecanoyl-sn-glycerol 3-phosphate O-acyltransferase (n-C16:0) (EC 2.3.1.51), encoded by 665951.3.peg.2708 or 665951.3.peg.961.
- 1-hexadecanoyl-sn-glycerol 3-phosphate + Water -> Glycerol 3-phosphate + proton + Hexadecanoate (n-C16:0) in the cytosol. Lysophospholipase L1 (2-acylglycerophosphotidate, n-C16:0), encoded by 665951.3.peg.2558.
- Glycerol 3-phosphate + cis-hexadec-9-enoyl-[acyl-carrier protein] (n-C16:1) -> 1-hexadec-9-enoyl-sn-glycerol 3-phosphate + acyl carrier protein in the cytosol. glycerol-3-phosphate acyltransferase (C16:1) (EC 2.3.1.15), encoded by 665951.3.peg.293 and 665951.3.peg.302.
- 1-hexadec-9-enoyl-sn-glycerol 3-phosphate + cis-hexadec-9-enoyl-[acyl-carrier protein] (n-C16:1) -> acyl carrier protein + 1,2-dihexadec-9-enoyl-sn-glycerol 3-phosphate in the cytosol. 1-hexadec-7-enoyl-sn-glycerol 3-phosphate O-acyltransferase (n-C16:1) (EC 2.3.1.51), encoded by 665951.3.peg.2708 or 665951.3.peg.961.
- CTP + proton + 1,2-dihexadec-9-enoyl-sn-glycerol 3-phosphate -> CDP-1,2-dihexadec-9-enoylglycerol + Diphosphate in the cytosol. CDP-diacylglycerol synthetase (n-C16:1) (EC 2.7.7.41), encoded by 665951.3.peg.2350.
- CDP-1,2-dihexadec-9-enoylglycerol + Glycerol 3-phosphate -> CMP + proton + Phosphatidylglycerophosphate (dihexadec-9-enoyl, n-C16:1) in the cytosol. Phosphatidylglycerol synthase (n-C16:1) (EC 2.7.8.5), encoded by 665951.3.peg.274.
- 1-hexadec-9-enoyl-sn-glycerol 3-phosphate + Water -> Glycerol 3-phosphate + proton + Hexadecenoate (n-C16:1) in the cytosol. Lysophospholipase L1 (2-acylglycerophosphotidate, n-C16:1), encoded by 665951.3.peg.2558.
- Glycerol 3-phosphate + Octadecanoyl-ACP (n-C18:0ACP) -> 1-octadecanoyl-sn-glycerol 3-phosphate + acyl carrier protein in the cytosol. glycerol-3-phosphate acyltransferase (C18:0) (EC 2.3.1.15), encoded by 665951.3.peg.293 and 665951.3.peg.302.
- 1-octadecanoyl-sn-glycerol 3-phosphate + Octadecanoyl-ACP (n-C18:0ACP) -> acyl carrier protein + 1,2-dioctadecanoyl-sn-glycerol 3-phosphate in the cytosol. 1-octadecanoyl-sn-glycerol 3-phosphate O-acyltransferase (n-C18:0) (EC 2.3.1.51), encoded by 665951.3.peg.2708 or 665951.3.peg.961.
- 1-octadecanoyl-sn-glycerol 3-phosphate + Water -> Glycerol 3-phosphate + proton + octadecanoate (n-C18:0) in the cytosol. Lysophospholipase L1 (2-acylglycerophosphotidate, n-C18:0), encoded by 665951.3.peg.2558.
- Glycerol 3-phosphate + cis-octadec-11-enoyl-[acyl-carrier protein] (n-C18:1) -> 1-octadec-11-enoyl-sn-glycerol 3-phosphate + acyl carrier protein in the cytosol. glycerol-3-phosphate acyltransferase (C18:1) (EC 2.3.1.15), encoded by 665951.3.peg.293 and 665951.3.peg.302.
- 1-octadec-11-enoyl-sn-glycerol 3-phosphate + cis-octadec-11-enoyl-[acyl-carrier protein] (n-C18:1) -> acyl carrier protein + 1,2-dioctadec-11-enoyl-sn-glycerol 3-phosphate in the cytosol. 1-octadec-7-enoyl-sn-glycerol 3-phosphate O-acyltransferase (n-C18:1) (EC 2.3.1.51), encoded by 665951.3.peg.2708 or 665951.3.peg.961.
- CTP + proton + 1,2-dioctadec-11-enoyl-sn-glycerol 3-phosphate -> CDP-1,2-dioctadec-11-enoylglycerol + Diphosphate in the cytosol. CDP-diacylglycerol synthetase (n-C18:1) (EC 2.7.7.41), encoded by 665951.3.peg.2350.
- CDP-1,2-dioctadec-11-enoylglycerol + Glycerol 3-phosphate -> CMP + proton + Phosphatidylglycerophosphate (dioctadec-11-enoyl, n-C18:1) in the cytosol. Phosphatidylglycerol synthase (n-C18:1) (EC 2.7.8.5), encoded by 665951.3.peg.274.
- 1-octadec-11-enoyl-sn-glycerol 3-phosphate + Water -> Glycerol 3-phosphate + proton + octadecenoate (n-C18:1) in the cytosol. Lysophospholipase L1 (2-acylglycerophosphotidate, n-C18:1), encoded by 665951.3.peg.2558.
- Glycerol 3-phosphate + Nicotinamide adenine dinucleotide <-> Dihydroxyacetone phosphate + proton + Nicotinamide adenine dinucleotide - reduced in the cytosol. Glycerol-3-Phosphate Dehydrogenase (NAD) (EC 1.1.1.8, 1.1.1.94), encoded by 665951.3.peg.292.
- Dihydroxyacetone phosphate + Water -> glycerone + hydrogenphosphate in the cytosol. Alkaline Phosphatase (EC 3.1.3, 3.1.3.1, 3.1.3.2), encoded by 665951.3.peg.2167.
- Glycerol 3-phosphate + Nicotinamide adenine dinucleotide phosphate <-> Dihydroxyacetone phosphate + proton + Nicotinamide adenine dinucleotide phosphate - reduced in the cytosol. glycerol-3-phosphate dehydrogenase (NADP) (EC 1.1.1.94), encoded by 665951.3.peg.292.
- 1,2-Diacyl-sn-glycerol (didodecanoyl, n-C12:0) + ATP -> ADP + proton + 1,2-didodecanoyl-sn-glycerol 3-phosphate in the cytosol. diacylglycerol kinase (n-C12:0), encoded by 665951.3.peg.1877.
- 1,2-Diacyl-sn-glycerol (ditetradecanoyl, n-C14:0) + ATP -> ADP + proton + 1,2-ditetradecanoyl-sn-glycerol 3-phosphate in the cytosol. diacylglycerol kinase (n-C14:0), encoded by 665951.3.peg.1877.
- 1,2-Diacyl-sn-glycerol (ditetradec-7-enoyl, n-C14:1) + ATP -> ADP + proton + 1,2-ditetradec-7-enoyl-sn-glycerol 3-phosphate in the cytosol. diacylglycerol kinase (n-C14:1), encoded by 665951.3.peg.1877.
- 1,2-Diacyl-sn-glycerol (dihexadecanoyl, n-C16:0) + ATP -> ADP + proton + 1,2-dihexadecanoyl-sn-glycerol 3-phosphate in the cytosol. diacylglycerol kinase (n-C16:0) (EC 2.7.1.107), encoded by 665951.3.peg.1877.
- 1,2-Diacyl-sn-glycerol (dihexadec-9-enoyl, n-C16:1) + ATP -> ADP + proton + 1,2-dihexadec-9-enoyl-sn-glycerol 3-phosphate in the cytosol. diacylglycerol kinase (n-C16:1), encoded by 665951.3.peg.1877.
- 1,2-Diacyl-sn-glycerol (dioctadecanoyl, n-C18:0) + ATP -> ADP + proton + 1,2-dioctadecanoyl-sn-glycerol 3-phosphate in the cytosol. diacylglycerol kinase (n-C18:0), encoded by 665951.3.peg.1877.
- 1,2-Diacyl-sn-glycerol (dioctadec-11-enoyl, n-C18:1) + ATP -> ADP + proton + 1,2-dioctadec-11-enoyl-sn-glycerol 3-phosphate in the cytosol. diacylglycerol kinase (n-C18:1), encoded by 665951.3.peg.1877.
- 1,2-Dianteisoheptadecanoyl-sn-glycerol + ATP -> ADP + proton + 1,2-dianteisoheptadecanoyl-sn-glycerol 3-phosphate (14-methyl-hexadecanoyl, anteiso-C17) in the cytosol. anteisoheptadecanoyl-Diacylglycerol kinase, encoded by 665951.3.peg.1877.
- 1,2-Dianteisopentadecanoyl-sn-glycerol + ATP -> ADP + proton + 1,2-dianteisopentadecanoyl-sn-glycerol 3-phosphate (12-methyl-tetradecanoyl, anteiso-C15) in the cytosol. anteisopentadecanoyl-Diacylglycerol kinase, encoded by 665951.3.peg.1877.
- 1,2-Diisoheptadecanoyl-sn-glycerol + ATP -> ADP + proton + 1,2-diisoheptadecanoyl-sn-glycerol 3-phosphate (15-methyl-hexadecanoyl, iso-C17) in the cytosol. isoheptadecanoyl-Diacylglycerol kinase, encoded by 665951.3.peg.1877.
- 1,2-Diisohexadecanoyl-sn-glycerol + ATP -> ADP + proton + 1,2-diisohexadecanoyl-sn-glycerol 3-phosphate (14-methyl-pentadecanoyl, iso-C16) in the cytosol. isohexadecanoyl-Diacylglycerol kinase, encoded by 665951.3.peg.1877.
- 1,2-Diisopentadecanoyl-sn-glycerol + ATP -> ADP + proton + 1,2-diisopentadecanoyl-sn-glycerol 3-phosphate (13-methyl-tetradecanoyl, iso-C15) in the cytosol. isopentadecanoyl-Diacylglycerol kinase, encoded by 665951.3.peg.1877.
- 1,2-Diisotetradecanoyl-sn-glycerol + ATP -> ADP + proton + 1,2-diisotetradecanoyl-sn-glycerol 3-phosphate (12-methyl-tridecanoyl, iso-C14) in the cytosol. isotetradecanoyl-Diacylglycerol kinase, encoded by 665951.3.peg.1877.
- 1-Acyl-sn-glycero-3-phosphoethanolamine (n-C12:0) + Water -> laurate + sn-Glycero-3-phosphoethanolamine + proton in the cytosol. Lysophospholipase L1 (2-acylglycerophosphoethanolamine, n-C12:0), encoded by 665951.3.peg.2558.
- 1-Acyl-sn-glycero-3-phosphoethanolamine (n-C14:0) + Water -> sn-Glycero-3-phosphoethanolamine + proton + tetradecanoate (n-C14:0) in the cytosol. Lysophospholipase L1 (2-acylglycerophosphoethanolamine, n-C14:0), encoded by 665951.3.peg.2558.
- 1-Acyl-sn-glycero-3-phosphoethanolamine (n-C14:1) + Water -> sn-Glycero-3-phosphoethanolamine + proton + tetradecenoate (n-C14:1) in the cytosol. Lysophospholipase L1 (2-acylglycerophosphoethanolamine, n-C14:1), encoded by 665951.3.peg.2558.
- 1-Acyl-sn-glycero-3-phosphoethanolamine (n-C16:0) + Water -> sn-Glycero-3-phosphoethanolamine + proton + Hexadecanoate (n-C16:0) in the cytosol. Lysophospholipase L1 (2-acylglycerophosphoethanolamine, n-C16:0), encoded by 665951.3.peg.2558.
- 1-Acyl-sn-glycero-3-phosphoethanolamine (n-C16:1) + Water -> sn-Glycero-3-phosphoethanolamine + proton + Hexadecenoate (n-C16:1) in the cytosol. Lysophospholipase L1 (2-acylglycerophosphoethanolamine, n-C16:1), encoded by 665951.3.peg.2558.
- 1-Acyl-sn-glycero-3-phosphoethanolamine (n-C18:0) + Water -> sn-Glycero-3-phosphoethanolamine + proton + octadecanoate (n-C18:0) in the cytosol. Lysophospholipase L1 (2-acylglycerophosphoethanolamine, n-C18:0), encoded by 665951.3.peg.2558.
- 1-Acyl-sn-glycero-3-phosphoethanolamine (n-C18:1) + Water -> sn-Glycero-3-phosphoethanolamine + proton + octadecenoate (n-C18:1) in the cytosol. Lysophospholipase L1 (2-acylglycerophosphoethanolamine, n-C18:1), encoded by 665951.3.peg.2558.
- 1-Acyl-sn-glycero-3-phosphoglycerol (n-C12:0) + Water -> laurate + Glycerophosphoglycerol + proton in the cytosol. Lysophospholipase L1 (2-acylglycerophosphoglycerol, n-C12:0), encoded by 665951.3.peg.2558.
- 1-Acyl-sn-glycero-3-phosphoglycerol (n-C14:0) + Water -> Glycerophosphoglycerol + proton + tetradecanoate (n-C14:0) in the cytosol. Lysophospholipase L1 (2-acylglycerophosphoglycerol, n-C14:0), encoded by 665951.3.peg.2558.
- 1-Acyl-sn-glycero-3-phosphoglycerol (n-C14:1) + Water -> Glycerophosphoglycerol + proton + tetradecenoate (n-C14:1) in the cytosol. Lysophospholipase L1 (2-acylglycerophosphoglycerol, n-C14:1), encoded by 665951.3.peg.2558.
- 1-Acyl-sn-glycero-3-phosphoglycerol (n-C16:0) + Water -> Glycerophosphoglycerol + proton + Hexadecanoate (n-C16:0) in the cytosol. Lysophospholipase L1 (2-acylglycerophosphoglycerol, n-C16:0), encoded by 665951.3.peg.2558.
- 1-Acyl-sn-glycero-3-phosphoglycerol (n-C16:1) + Water -> Glycerophosphoglycerol + proton + Hexadecenoate (n-C16:1) in the cytosol. Lysophospholipase L1 (2-acylglycerophosphoglycerol, n-C16:1), encoded by 665951.3.peg.2558.
- 1-Acyl-sn-glycero-3-phosphoglycerol (n-C18:0) + Water -> Glycerophosphoglycerol + proton + octadecanoate (n-C18:0) in the cytosol. Lysophospholipase L1 (2-acylglycerophosphoglycerol, n-C18:0), encoded by 665951.3.peg.2558.
- 1-Acyl-sn-glycero-3-phosphoglycerol (n-C18:1) + Water -> Glycerophosphoglycerol + proton + octadecenoate (n-C18:1) in the cytosol. Lysophospholipase L1 (2-acylglycerophosphoglycerol, n-C18:1), encoded by 665951.3.peg.2558.
- 2-dodecanoyl-sn-glycerol 3-phosphate + Water -> laurate + Glycerol 3-phosphate + 2 proton in the cytosol. Lysophospholipase L2 (2-acylglycerophosphotidate, n-C12:0) (EC 3.1.1.5), encoded by 665951.3.peg.2558.
- 2-tetradecanoyl-sn-glycerol 3-phosphate + Water -> Glycerol 3-phosphate + 2 proton + tetradecanoate (n-C14:0) in the cytosol. Lysophospholipase L2 (2-acylglycerophosphotidate, n-C14:0) (EC 3.1.1.5), encoded by 665951.3.peg.2558.
- 2-tetradec-7-enoyl-sn-glycerol 3-phosphate + Water -> Glycerol 3-phosphate + 2 proton + tetradecenoate (n-C14:1) in the cytosol. Lysophospholipase L2 (2-acylglycerophosphotidate, n-C14:1) (EC 3.1.1.5), encoded by 665951.3.peg.2558.
- 2-hexadecanoyl-sn-glycerol 3-phosphate + Water -> Glycerol 3-phosphate + 2 proton + Hexadecanoate (n-C16:0) in the cytosol. Lysophospholipase L2 (2-acylglycerophosphotidate, n-C16:0) (EC 3.1.1.5), encoded by 665951.3.peg.2558.
- 2-hexadec-9-enoyl-sn-glycerol 3-phosphate + Water -> Glycerol 3-phosphate + 2 proton + Hexadecenoate (n-C16:1) in the cytosol. Lysophospholipase L2 (2-acylglycerophosphotidate, n-C16:1), encoded by 665951.3.peg.2558.
- 2-octadecanoyl-sn-glycerol 3-phosphate + Water -> Glycerol 3-phosphate + 2 proton + octadecanoate (n-C18:0) in the cytosol. Lysophospholipase L2 (2-acylglycerophosphotidate, n-C18:0) (EC 3.1.1.5), encoded by 665951.3.peg.2558.
- 2-octadec-11-enoyl-sn-glycerol 3-phosphate + Water -> Glycerol 3-phosphate + 2 proton + octadecenoate (n-C18:1) in the cytosol. Lysophospholipase L2 (2-acylglycerophosphotidate, n-C18:1), encoded by 665951.3.peg.2558.
- 2-Acyl-sn-glycero-3-phosphoethanolamine (n-C12:0) + Water -> laurate + sn-Glycero-3-phosphoethanolamine + proton in the cytosol. Lysophospholipase L2 (2-acylglycerophosphoethanolamine, n-C12:0), encoded by 665951.3.peg.2558.
- 2-Acyl-sn-glycero-3-phosphoethanolamine (n-C14:0) + Water -> sn-Glycero-3-phosphoethanolamine + proton + tetradecanoate (n-C14:0) in the cytosol. Lysophospholipase L2 (2-acylglycerophosphoethanolamine, n-C14:0), encoded by 665951.3.peg.2558.
- 2-Acyl-sn-glycero-3-phosphoethanolamine (n-C14:1) + Water -> sn-Glycero-3-phosphoethanolamine + proton + tetradecenoate (n-C14:1) in the cytosol. Lysophospholipase L2 (2-acylglycerophosphoethanolamine, n-C14:1), encoded by 665951.3.peg.2558.
- 2-Acyl-sn-glycero-3-phosphoethanolamine (n-C16:0) + Water -> sn-Glycero-3-phosphoethanolamine + proton + Hexadecanoate (n-C16:0) in the cytosol. Lysophospholipase L2 (2-acylglycerophosphoethanolamine, n-C16:0) (EC 3.1.1.5), encoded by 665951.3.peg.2558.
- 2-Acyl-sn-glycero-3-phosphoethanolamine (n-C16:1) + Water -> sn-Glycero-3-phosphoethanolamine + proton + Hexadecenoate (n-C16:1) in the cytosol. Lysophospholipase L2 (2-acylglycerophosphoethanolamine, n-C16:1), encoded by 665951.3.peg.2558.
- 2-Acyl-sn-glycero-3-phosphoethanolamine (n-C18:0) + Water -> sn-Glycero-3-phosphoethanolamine + proton + octadecanoate (n-C18:0) in the cytosol. Lysophospholipase L2 (2-acylglycerophosphoethanolamine, n-C18:0) (EC 3.1.1.5), encoded by 665951.3.peg.2558.
- 2-Acyl-sn-glycero-3-phosphoethanolamine (n-C18:1) + Water -> sn-Glycero-3-phosphoethanolamine + proton + octadecenoate (n-C18:1) in the cytosol. Lysophospholipase L2 (2-acylglycerophosphoethanolamine, n-C18:1), encoded by 665951.3.peg.2558.
- 2-Acyl-sn-glycero-3-phosphoglycerol (n-C12:0) + Water -> laurate + Glycerophosphoglycerol + proton in the cytosol. Lysophospholipase L2 (2-acylglycerophosphoglycerol, n-C12:0), encoded by 665951.3.peg.2558.
- 2-Acyl-sn-glycero-3-phosphoglycerol (n-C14:0) + Water -> Glycerophosphoglycerol + proton + tetradecanoate (n-C14:0) in the cytosol. Lysophospholipase L2 (2-acylglycerophosphoglycerol, n-C14:0), encoded by 665951.3.peg.2558.
- 2-Acyl-sn-glycero-3-phosphoglycerol (n-C14:1) + Water -> Glycerophosphoglycerol + proton + tetradecenoate (n-C14:1) in the cytosol. Lysophospholipase L2 (2-acylglycerophosphoglycerol, n-C14:1), encoded by 665951.3.peg.2558.
- 2-Acyl-sn-glycero-3-phosphoglycerol (n-C16:0) + Water -> Glycerophosphoglycerol + proton + Hexadecanoate (n-C16:0) in the cytosol. Lysophospholipase L2 (2-acylglycerophosphoglycerol, n-C16:0), encoded by 665951.3.peg.2558.
- 2-Acyl-sn-glycero-3-phosphoglycerol (n-C16:1) + Water -> Glycerophosphoglycerol + proton + Hexadecenoate (n-C16:1) in the cytosol. Lysophospholipase L2 (2-acylglycerophosphoglycerol, n-C16:1), encoded by 665951.3.peg.2558.
- 2-Acyl-sn-glycero-3-phosphoglycerol (n-C18:0) + Water -> Glycerophosphoglycerol + proton + octadecanoate (n-C18:0) in the cytosol. Lysophospholipase L2 (2-acylglycerophosphoglycerol, n-C18:0), encoded by 665951.3.peg.2558.
- 2-Acyl-sn-glycero-3-phosphoglycerol (n-C18:1) + Water -> Glycerophosphoglycerol + proton + octadecenoate (n-C18:1) in the cytosol. Lysophospholipase L2 (2-acylglycerophosphoglycerol, n-C18:1), encoded by 665951.3.peg.2558.

Genes: 665951.3.peg.1521, 665951.3.peg.2708, 665951.3.peg.961, 665951.3.peg.2167, 665951.3.peg.909, 665951.3.peg.1877, 665951.3.peg.2350, 665951.3.peg.293, 665951.3.peg.302, 665951.3.peg.292, 665951.3.peg.2197, 665951.3.peg.2558, 665951.3.peg.274